One subsystem of AGORA2 Streptococcus pneumoniae SV36, a genome-scale metabolic model of Streptococcus pneumoniae SV36, version 2.01: 92 reactions and 3 genes.

1. 10-methyl-undecanoyl-ACPmalonyl-[acyl-carrier-protein] C-acyltransferase (decarboxylating), EC 2.3.1.41
   10-methyl-undecanoyl-ACP + H+ + Malonyl-[acyl-carrier protein] → 12-methyl-3-oxo-tridecanoyl-ACP + acyl carrier protein + CO2  (cytosol)
   Genes: CGSSPSV36_RS05510 and CGSSPSV36_RS05535

2. 12-methyl-3-oxo-tridecanoyl-ACPNADP+ oxidoreductase, EC 1.1.1.100
   12-methyl-3-oxo-tridecanoyl-ACP + H+ + NADPH ⇌ 12-methyl-3-hydroxy-tridecanoyl-ACP + NADP+  (cytosol)
   Genes: CGSSPSV36_RS05530

3. 12-methyl-tridecanoyl-ACPmalonyl-[acyl-carrier-protein] C-acyltransferase (decarboxylating), EC 2.3.1.41
   12-methyl-tridecanoyl-ACP + H+ + Malonyl-[acyl-carrier protein] → 14-methyl-3-oxo-pentadecanoyl-ACP + acyl carrier protein + CO2  (cytosol)
   Genes: CGSSPSV36_RS05535 and CGSSPSV36_RS05510

4. 14-methyl-3-oxo-pentadecanoyl-ACPNADP+ oxidoreductase, EC 1.1.1.100
   14-methyl-3-oxo-pentadecanoyl-ACP + H+ + NADPH ⇌ 14-methyl-3-hydroxy-pentadecanoyl-ACP + NADP+  (cytosol)
   Genes: CGSSPSV36_RS05530

5. 2-methylpropionyl-ACPmalonyl-[acyl-carrier-protein] C-acyltransferase (decarboxylating), EC 2.3.1.41
   2-methylpropionyl-ACP,isobutyryl-ACP + H+ + Malonyl-[acyl-carrier protein] → 4-methyl-3-oxo-pentanoyl-ACP + acyl carrier protein + CO2  (cytosol)
   Genes: CGSSPSV36_RS05535 and CGSSPSV36_RS05510

6. 4-methyl-3-oxo-pentanoyl-ACPNADP+ oxidoreductase, EC 1.1.1.100
   4-methyl-3-oxo-pentanoyl-ACP + H+ + NADPH ⇌ 4-methyl-3-hydroxy-pentanoyl-ACP + NADP+  (cytosol)
   Genes: CGSSPSV36_RS05530

7. 3-methylbutanoyl-ACPmalonyl-[acyl-carrier-protein] C-acyltransferase (decarboxylating), EC 2.3.1.41
   3-methylbutanoyl-ACP,isovaleryl-ACP + H+ + Malonyl-[acyl-carrier protein] → 5-methyl-3-oxo-hexanoyl-ACP + acyl carrier protein + CO2  (cytosol)
   Genes: CGSSPSV36_RS05535 and CGSSPSV36_RS05510

8. 5-methyl-3-oxo-hexanoyl-ACPNADP+ oxidoreductase, EC 1.1.1.100
   5-methyl-3-oxo-hexanoyl-ACP + H+ + NADPH ⇌ 5-methyl-3-hydroxy-hexanoyl-ACP + NADP+  (cytosol)
   Genes: CGSSPSV36_RS05530

9. 5-methyl-3-hydroxy-hexanoyl-ACP hydro-lyase, EC 4.2.1.59
   5-methyl-3-hydroxy-hexanoyl-ACP → 5-methyl-trans-hex-2-enoyl-ACP + H2O  (cytosol)

10. 5mthex2eACP[c][e]:nad[c]P+ oxidoreductase (A-specific), EC 1.3.1.10
   5-methyl-trans-hex-2-enoyl-ACP + H+ + NADPH → 5-methyl-hexanoyl-ACP + NADP+  (cytosol)

11. 5-methyl-hexanoyl-ACPmalonyl-[acyl-carrier-protein] C-acyltransferase (decarboxylating), EC 2.3.1.41
   5-methyl-hexanoyl-ACP + H+ + Malonyl-[acyl-carrier protein] → 7-methyl-3-oxo-octanoyl-ACP + acyl carrier protein + CO2  (cytosol)
   Genes: CGSSPSV36_RS05510 and CGSSPSV36_RS05535

12. 7-methyl-3-oxo-octanoyl-ACPNADP+ oxidoreductase, EC 1.1.1.100
   7-methyl-3-oxo-octanoyl-ACP + H+ + NADPH ⇌ 7-methyl-3-hydroxy-octanoyl-ACP + NADP+  (cytosol)
   Genes: CGSSPSV36_RS05530

13. 7-methyl-3-hydroxy-octanoyl-ACP hydro-lyase, EC 4.2.1.59
   7-methyl-3-hydroxy-octanoyl-ACP → 7-methyl-trans-oct-2-enoyl-ACP + H2O  (cytosol)

14. 7mtoct2eACP[c][e]:nad[c]P+ oxidoreductase (A-specific), EC 1.3.1.10
   7-methyl-trans-oct-2-enoyl-ACP + H+ + NADPH → 7-methyl-octanoyl-ACP + NADP+  (cytosol)

15. 7-methyl-octanoyl-ACPmalonyl-[acyl-carrier-protein] C-acyltransferase (decarboxylating), EC 2.3.1.41
   7-methyl-octanoyl-ACP + H+ + Malonyl-[acyl-carrier protein] → 9-methyl-3-oxo-decanoyl-ACP + acyl carrier protein + CO2  (cytosol)
   Genes: CGSSPSV36_RS05535 and CGSSPSV36_RS05510

16. 9-methyl-3-oxo-decanoyl-ACPNADP+ oxidoreductase, EC 1.1.1.100
   9-methyl-3-oxo-decanoyl-ACP + H+ + NADPH ⇌ 9-methyl-3-hydroxy-decanoyl-ACP + NADP+  (cytosol)
   Genes: CGSSPSV36_RS05530

17. 9-methyl-3-hydroxy-decanoyl-ACP hydro-lyase, EC 4.2.1.59
   9-methyl-3-hydroxy-decanoyl-ACP → 9-methyl-trans-dec-2-enoyl-ACP + H2O  (cytosol)

18. 9-methyl-trans-dec-2-enoyl-ACPNAD+ oxidoreductase (A-specific), EC 1.3.1.9
   9-methyl-trans-dec-2-enoyl-ACP + H+ + NADH → 9-methyl-decanoyl-ACP + NAD+  (cytosol)

19. 9-methyl-decanoyl-ACPmalonyl-[acyl-carrier-protein] C-acyltransferase (decarboxylating), EC 2.3.1.41
   9-methyl-decanoyl-ACP + H+ + Malonyl-[acyl-carrier protein] → 11-methyl-3-oxo-dodecanoyl-ACP + acyl carrier protein + CO2  (cytosol)
   Genes: CGSSPSV36_RS05535 and CGSSPSV36_RS05510

20. 11-methyl-3-oxo-dodecanoyl-ACPNADP+ oxidoreductase, EC 1.1.1.100
   11-methyl-3-oxo-dodecanoyl-ACP + H+ + NADPH ⇌ 11-methyl-3-hydroxy-dodecanoyl-ACP + NADP+  (cytosol)
   Genes: CGSSPSV36_RS05530

21. 11-methyl-3-hydroxy-dodecanoyl-ACP hydro-lyase, EC 4.2.1.59
   11-methyl-3-hydroxy-dodecanoyl-ACP → 11-methyl-trans-dodec-2-enoyl-ACP + H2O  (cytosol)

22. 11-methyl-trans-dodec-2-enoyl-ACPNAD+ oxidoreductase (A-specific), EC 1.3.1.9
   11-methyl-trans-dodec-2-enoyl-ACP + H+ + NADH → 11-methyl-dodecanoyl-ACP + NAD+  (cytosol)

23. 11-methyl-dodecanoyl-ACPmalonyl-[acyl-carrier-protein] C-acyltransferase (decarboxylating), EC 2.3.1.41
   11-methyl-dodecanoyl-ACP + H+ + Malonyl-[acyl-carrier protein] → 13-methyl-3-oxo-tetra-decanoyl-ACP + acyl carrier protein + CO2  (cytosol)
   Genes: CGSSPSV36_RS05510 and CGSSPSV36_RS05535

24. 13-methyl-3-oxo-tetra-decanoyl-ACPNADP+ oxidoreductase, EC 1.1.1.100
   13-methyl-3-oxo-tetra-decanoyl-ACP + H+ + NADPH ⇌ 13-methyl-3-hydroxy-tetra-decanoyl-ACP + NADP+  (cytosol)
   Genes: CGSSPSV36_RS05530

25. 13-methyl-3-hydroxy-tetra-decanoyl-ACP hydro-lyase, EC 4.2.1.59
   13-methyl-3-hydroxy-tetra-decanoyl-ACP → 13-methyl-trans-tetra-dec-2-enoyl-ACP + H2O  (cytosol)

26. 13-methyl-trans-tetra-dec-2-enoyl-ACPNAD+ oxidoreductase (A-specific), EC 1.3.1.9
   13-methyl-trans-tetra-dec-2-enoyl-ACP + H+ + NADH → 13-methyl-tetra-decanoyl-ACP + NAD+  (cytosol)

27. 13-methyl-tetra-decanoyl-ACPmalonyl-[acyl-carrier-protein] C-acyltransferase (decarboxylating), EC 2.3.1.41
   13-methyl-tetra-decanoyl-ACP + H+ + Malonyl-[acyl-carrier protein] → 15-methyl-3-oxo-hexa-decanoyl-ACP + acyl carrier protein + CO2  (cytosol)
   Genes: CGSSPSV36_RS05510 and CGSSPSV36_RS05535

28. 15-methyl-3-oxo-hexa-decanoyl-ACPNADP+ oxidoreductase, EC 1.1.1.100
   15-methyl-3-oxo-hexa-decanoyl-ACP + H+ + NADPH ⇌ 15-methyl-3-hydroxy-hexa-decanoyl-ACP + NADP+  (cytosol)
   Genes: CGSSPSV36_RS05530

29. 15-methyl-3-hydroxy-hexa-decanoyl-ACP hydro-lyase, EC 4.2.1.59
   15-methyl-3-hydroxy-hexa-decanoyl-ACP → 15-methyl-trans-hexa-dec-2-enoyl-ACP + H2O  (cytosol)

30. 15mtpalm2eACP[c][e]:nad[c]P+ oxidoreductase (A-specific), EC 1.3.1.10
   15-methyl-trans-hexa-dec-2-enoyl-ACP + H+ + NADPH → 15-methyl-hexa-decanoyl-ACP + NADP+  (cytosol)

31. 4-methyl-3-oxo-hexanoyl-ACPmalonyl-[acyl-carrier-protein] C-acyltransferase (decarboxylating), EC 2.3.1.41
   2-methylbutanoyl-ACP,2-methylbutyryl-ACP + H+ + Malonyl-[acyl-carrier protein] → 4-methyl-3-oxo-hexanoyl-ACP + acyl carrier protein + CO2  (cytosol)
   Genes: CGSSPSV36_RS05510 and CGSSPSV36_RS05535

32. 4-methyl-3-oxo-hexanoyl-ACPNADP+ oxidoreductase, EC 1.1.1.100
   4-methyl-3-oxo-hexanoyl-ACP + H+ + NADPH ⇌ 4-methyl-3-hydroxy-hexanoyl-ACP + NADP+  (cytosol)
   Genes: CGSSPSV36_RS05530

33. 4-methyl-3-hydroxy-hexanoyl-ACP hydro-lyase, EC 4.2.1.59
   4-methyl-3-hydroxy-hexanoyl-ACP → 4-methyl-trans-hex-2-enoyl-ACP + H2O  (cytosol)

34. 4mthex2eACP[c][e]:nad[c]P+ oxidoreductase (A-specific), EC 1.3.1.10
   4-methyl-trans-hex-2-enoyl-ACP + H+ + NADPH → 4-methyl-hexanoyl-ACP + NADP+  (cytosol)

35. 4-methyl-hexanoyl-ACPmalonyl-[acyl-carrier-protein] C-acyltransferase (decarboxylating), EC 2.3.1.41
   4-methyl-hexanoyl-ACP + H+ + Malonyl-[acyl-carrier protein] → 6-methyl-3-oxo-octanoyl-ACP + acyl carrier protein + CO2  (cytosol)
   Genes: CGSSPSV36_RS05510 and CGSSPSV36_RS05535

36. 6-methyl-3-oxo-octanoyl-ACPNADP+ oxidoreductase, EC 1.1.1.100
   6-methyl-3-oxo-octanoyl-ACP + H+ + NADPH ⇌ 6-methyl-3-hydroxy-octanoyl-ACP + NADP+  (cytosol)
   Genes: CGSSPSV36_RS05530

37. 6-methyl-3-hydroxy-octanoyl-ACP hydro-lyase, EC 4.2.1.59
   6-methyl-3-hydroxy-octanoyl-ACP → 6-methyl-trans-oct-2-enoyl-ACP + H2O  (cytosol)

38. 6-methyl-trans-oct-2-enoyl-ACPNAD+ oxidoreductase (A-specific), EC 1.3.1.9
   6-methyl-trans-oct-2-enoyl-ACP + H+ + NADH → 6-methyl-octanoyl-ACP + NAD+  (cytosol)

39. 6-methyl-octanoyl-ACPmalonyl-[acyl-carrier-protein] C-acyltransferase (decarboxylating), EC 2.3.1.41
   6-methyl-octanoyl-ACP + H+ + Malonyl-[acyl-carrier protein] → 8-methyl-3-oxo-decanoyl-ACP + acyl carrier protein + CO2  (cytosol)
   Genes: CGSSPSV36_RS05535 and CGSSPSV36_RS05510

40. 8-methyl-3-oxo-decanoyl-ACPNADP+ oxidoreductase, EC 1.1.1.100
   8-methyl-3-oxo-decanoyl-ACP + H+ + NADPH ⇌ 8-methyl-3-hydroxy-decanoyl-ACP + NADP+  (cytosol)
   Genes: CGSSPSV36_RS05530

41. 8-methyl-3-hydroxy-decanoyl-ACP hydro-lyase, EC 4.2.1.59
   8-methyl-3-hydroxy-decanoyl-ACP → 8-methyl-trans-dec-2-enoyl-ACP + H2O  (cytosol)

42. 8-methyl-trans-dec-2-enoyl-ACPNAD+ oxidoreductase (A-specific), EC 1.3.1.9
   8-methyl-trans-dec-2-enoyl-ACP + H+ + NADH → 8-methyl-decanoyl-ACP + NAD+  (cytosol)

43. 8-methyl-decanoyl-ACPmalonyl-[acyl-carrier-protein] C-acyltransferase (decarboxylating), EC 2.3.1.41
   8-methyl-decanoyl-ACP + H+ + Malonyl-[acyl-carrier protein] → 10-methyl-3-oxo-dodecanoyl-ACP + acyl carrier protein + CO2  (cytosol)
   Genes: CGSSPSV36_RS05535 and CGSSPSV36_RS05510

44. 10-methyl-3-oxo-dodecanoyl-ACPNADP+ oxidoreductase, EC 1.1.1.100
   10-methyl-3-oxo-dodecanoyl-ACP + H+ + NADPH ⇌ 10-methyl-3-hydroxy-dodecanoyl-ACP + NADP+  (cytosol)
   Genes: CGSSPSV36_RS05530

45. 10-methyl-3-hydroxy-dodecanoyl-ACP hydro-lyase, EC 4.2.1.59
   10-methyl-3-hydroxy-dodecanoyl-ACP → 10-methyl-trans-dodec-2-enoyl-ACP + H2O  (cytosol)

46. 10mtddec2eACP[c][e]:nad[c]P+ oxidoreductase (A-specific), EC 1.3.1.10
   10-methyl-trans-dodec-2-enoyl-ACP + H+ + NADPH → 10-methyl-dodecanoyl-ACP + NADP+  (cytosol)

47. 10-methyl-dodecanoyl-ACPmalonyl-[acyl-carrier-protein] C-acyltransferase (decarboxylating), EC 2.3.1.41
   10-methyl-dodecanoyl-ACP + H+ + Malonyl-[acyl-carrier protein] → 12-methyl-3-oxo-tetra-decanoyl-ACP + acyl carrier protein + CO2  (cytosol)
   Genes: CGSSPSV36_RS05510 and CGSSPSV36_RS05535

48. 12-methyl-3-oxo-tetra-decanoyl-ACPNADP+ oxidoreductase, EC 1.1.1.100
   12-methyl-3-oxo-tetra-decanoyl-ACP + H+ + NADPH ⇌ 12-methyl-3-hydroxy-tetra-decanoyl-ACP + NADP+  (cytosol)
   Genes: CGSSPSV36_RS05530

49. 12-methyl-3-hydroxy-tetra-decanoyl-ACP hydro-lyase, EC 4.2.1.59
   12-methyl-3-hydroxy-tetra-decanoyl-ACP → 12-methyl-trans-tetra-dec-2-enoyl-ACP + H2O  (cytosol)

50. 12-methyl-trans-tetra-dec-2-enoyl-ACPNAD+ oxidoreductase (A-specific), EC 1.3.1.9
   12-methyl-trans-tetra-dec-2-enoyl-ACP + H+ + NADH → 12-methyl-tetra-decanoyl-ACP + NAD+  (cytosol)

51. 12-methyl-tetra-decanoyl-ACPmalonyl-[acyl-carrier-protein] C-acyltransferase (decarboxylating), EC 2.3.1.41
   12-methyl-tetra-decanoyl-ACP + H+ + Malonyl-[acyl-carrier protein] → 14-methyl-3-oxo-hexa-decanoyl-ACP + acyl carrier protein + CO2  (cytosol)
   Genes: CGSSPSV36_RS05510 and CGSSPSV36_RS05535

52. 14-methyl-3-oxo-hexa-decanoyl-ACPNADP+ oxidoreductase, EC 1.1.1.100
   14-methyl-3-oxo-hexa-decanoyl-ACP + H+ + NADPH ⇌ 14-methyl-3-hydroxy-hexa-decanoyl-ACP + NADP+  (cytosol)
   Genes: CGSSPSV36_RS05530

53. 14-methyl-3-hydroxy-hexa-decanoyl-ACP hydro-lyase, EC 4.2.1.59
   14-methyl-3-hydroxy-hexa-decanoyl-ACP → 14-methyl-trans-hexa-dec-2-enoyl-ACP + H2O  (cytosol)

54. 14mtpalm2eACP[c][e]:nad[c]P+ oxidoreductase (A-specific), EC 1.3.1.10
   14-methyl-trans-hexa-dec-2-enoyl-ACP + H+ + NADPH → 14-methyl-hexa-decanoyl-ACP + NADP+  (cytosol)

55. 4-methyl-pentanoyl-ACPmalonyl-[acyl-carrier-protein] C-acyltransferase (decarboxylating), EC 2.3.1.41
   4-methyl-pentanoyl-ACP + H+ + Malonyl-[acyl-carrier protein] → 6-methyl-3-oxo-heptanoyl-ACP + acyl carrier protein + CO2  (cytosol)
   Genes: CGSSPSV36_RS05510 and CGSSPSV36_RS05535

56. 6-methyl-3-oxo-heptanoyl-ACPNADP+ oxidoreductase, EC 1.1.1.100
   6-methyl-3-oxo-heptanoyl-ACP + H+ + NADPH ⇌ 6-methyl-3-hydroxy-heptanoyl-ACP + NADP+  (cytosol)
   Genes: CGSSPSV36_RS05530

57. 6-methyl-heptanoyl-ACPmalonyl-[acyl-carrier-protein] C-acyltransferase (decarboxylating), EC 2.3.1.41
   6-methyl-heptanoyl-ACP + H+ + Malonyl-[acyl-carrier protein] → 8-methyl-3-oxo-nonanoyl-ACP + acyl carrier protein + CO2  (cytosol)
   Genes: CGSSPSV36_RS05510 and CGSSPSV36_RS05535

58. 8-methyl-3-oxo-nonanoyl-ACPNADP+ oxidoreductase, EC 1.1.1.100
   8-methyl-3-oxo-nonanoyl-ACP + H+ + NADPH ⇌ 8-methyl-3-hydroxy-nonanoyl-ACP + NADP+  (cytosol)
   Genes: CGSSPSV36_RS05530

59. 8-methyl-nonanoyl-ACPmalonyl-[acyl-carrier-protein] C-acyltransferase (decarboxylating), EC 2.3.1.41
   8-methyl-nonanoyl-ACP + H+ + Malonyl-[acyl-carrier protein] → 10-methyl-3-oxo-undecanoyl-ACP + acyl carrier protein + CO2  (cytosol)
   Genes: CGSSPSV36_RS05510 and CGSSPSV36_RS05535

60. 10-methyl-3-oxo-undecanoyl-ACPNADP+ oxidoreductase, EC 1.1.1.100
   10-methyl-3-oxo-undecanoyl-ACP + H+ + NADPH ⇌ 10-methyl-3-hydroxy-undecanoyl-ACP + NADP+  (cytosol)
   Genes: CGSSPSV36_RS05530

61. beta-ketoacyl-ACP synthase, EC 2.3.1.41
   Acetyl-ACP + H+ + Malonyl-[acyl-carrier protein] → acyl carrier protein + Acetoacetyl-ACP + CO2  (cytosol)
   Genes: CGSSPSV36_RS05535 and CGSSPSV36_RS05510

62. 3-oxoacyl-[acyl-carrier-protein] reductase (n-C4:0), EC 1.1.1.100
   Acetoacetyl-ACP + H+ + NADPH ⇌ (3R)-3-Hydroxyacyl-[acyl-carrier protein] + NADP+  (cytosol)
   Genes: CGSSPSV36_RS05530

63. 3-hydroxyacyl-[acyl-carrier-protein] dehydratase (n-C4:0), EC 4.2.1.59
   (3R)-3-Hydroxyacyl-[acyl-carrier protein] → But-2-enoyl-[acyl-carrier protein] + H2O  (cytosol)

64. enoyl-[acyl-carrier-protein] reductase (NADH) (n-C4:0), EC 1.3.1.9
   But-2-enoyl-[acyl-carrier protein] + H+ + NADH → Butyryl-ACP (n-C4:0ACP) + NAD+  (cytosol)

65. 3-oxoacyl-[acyl-carrier-protein] synthase (n-C6:0), EC 2.3.1.41
   Butyryl-ACP (n-C4:0ACP) + H+ + Malonyl-[acyl-carrier protein] → 3-Oxohexanoyl-[acyl-carrier protein] + acyl carrier protein + CO2  (cytosol)
   Genes: CGSSPSV36_RS05510 and CGSSPSV36_RS05535

66. 3-oxoacyl-[acyl-carrier-protein] reductase (n-C6:0), EC 1.1.1.100
   3-Oxohexanoyl-[acyl-carrier protein] + H+ + NADPH ⇌ (R)-3-Hydroxyhexanoyl-[acyl-carrier protein] + NADP+  (cytosol)
   Genes: CGSSPSV36_RS05530

67. 3-hydroxyacyl-[acyl-carrier-protein] dehydratase (n-C6:0), EC 4.2.1.59
   (R)-3-Hydroxyhexanoyl-[acyl-carrier protein] → H2O + trans-Hex-2-enoyl-[acyl-carrier protein]  (cytosol)

68. enoyl-[acyl-carrier-protein] reductase (NADH) (n-C6:0), EC 1.3.1.9
   H+ + NADH + trans-Hex-2-enoyl-[acyl-carrier protein] → Hexanoyl-ACP (n-C6:0ACP) + NAD+  (cytosol)

69. 3-oxoacyl-[acyl-carrier-protein] synthase (n-C8:0), EC 2.3.1.41
   H+ + Hexanoyl-ACP (n-C6:0ACP) + Malonyl-[acyl-carrier protein] → 3-Oxooctanoyl-[acyl-carrier protein] + acyl carrier protein + CO2  (cytosol)
   Genes: CGSSPSV36_RS05510 and CGSSPSV36_RS05535

70. 3-oxoacyl-[acyl-carrier-protein] reductase (n-C8:0), EC 1.1.1.100
   3-Oxooctanoyl-[acyl-carrier protein] + H+ + NADPH ⇌ (R)-3-Hydroxyoctanoyl-[acyl-carrier protein] + NADP+  (cytosol)
   Genes: CGSSPSV36_RS05530

71. 3-hydroxyacyl-[acyl-carrier-protein] dehydratase (n-C8:0), EC 4.2.1.59
   (R)-3-Hydroxyoctanoyl-[acyl-carrier protein] → H2O + trans-Oct-2-enoyl-[acyl-carrier protein]  (cytosol)

72. enoyl-[acyl-carrier-protein] reductase (NADH) (n-C8:0), EC 1.3.1.9
   H+ + NADH + trans-Oct-2-enoyl-[acyl-carrier protein] → NAD+ + Octanoyl-ACP (n-C8:0ACP)  (cytosol)

73. 3-oxoacyl-[acyl-carrier-protein] synthase (n-C10:0), EC 2.3.1.41
   H+ + Malonyl-[acyl-carrier protein] + Octanoyl-ACP (n-C8:0ACP) → 3-Oxodecanoyl-[acyl-carrier protein] + acyl carrier protein + CO2  (cytosol)
   Genes: CGSSPSV36_RS05535 and CGSSPSV36_RS05510

74. 3-oxoacyl-[acyl-carrier-protein] reductase (n-C10:0), EC 1.1.1.100
   3-Oxodecanoyl-[acyl-carrier protein] + H+ + NADPH ⇌ (R)-3-Hydroxydecanoyl-[acyl-carrier protein] + NADP+  (cytosol)
   Genes: CGSSPSV36_RS05530

75. 3-hydroxyacyl-[acyl-carrier-protein] dehydratase (n-C10:0), EC 4.2.1.59
   (R)-3-Hydroxydecanoyl-[acyl-carrier protein] → H2O + trans-Dec-2-enoyl-[acyl-carrier protein]  (cytosol)

76. enoyl-[acyl-carrier-protein] reductase (NADH) (n-C10:0), EC 1.3.1.9
   H+ + NADH + trans-Dec-2-enoyl-[acyl-carrier protein] → Decanoyl-ACP (n-C10:0ACP) + NAD+  (cytosol)

77. 3-oxoacyl-[acyl-carrier-protein] synthase (n-C12:0), EC 2.3.1.41
   Decanoyl-ACP (n-C10:0ACP) + H+ + Malonyl-[acyl-carrier protein] → 3-Oxododecanoyl-[acyl-carrier protein] + acyl carrier protein + CO2  (cytosol)
   Genes: CGSSPSV36_RS05535 and CGSSPSV36_RS05510

78. 3-oxoacyl-[acyl-carrier-protein] reductase (n-C12:0), EC 1.1.1.100
   3-Oxododecanoyl-[acyl-carrier protein] + H+ + NADPH ⇌ (R)-3-Hydroxydodecanoyl-[acyl-carrier protein] + NADP+  (cytosol)
   Genes: CGSSPSV36_RS05530

79. 3-hydroxyacyl-[acyl-carrier-protein] dehydratase (n-C12:0), EC 4.2.1.59
   (R)-3-Hydroxydodecanoyl-[acyl-carrier protein] → H2O + trans-Dodec-2-enoyl-[acyl-carrier protein]  (cytosol)

80. enoyl-[acyl-carrier-protein] reductase (NADH) (n-C12:0), EC 1.3.1.9
   H+ + NADH + trans-Dodec-2-enoyl-[acyl-carrier protein] → Dodecanoyl-ACP (n-C12:0ACP) + NAD+  (cytosol)

81. 3-oxoacyl-[acyl-carrier-protein] synthase (n-C14:0), EC 2.3.1.41
   Dodecanoyl-ACP (n-C12:0ACP) + H+ + Malonyl-[acyl-carrier protein] → 3-Oxotetradecanoyl-[acyl-carrier protein] + acyl carrier protein + CO2  (cytosol)
   Genes: CGSSPSV36_RS05510 and CGSSPSV36_RS05535

82. 3-oxoacyl-[acyl-carrier-protein] reductase (n-C14:0), EC 1.1.1.100
   3-Oxotetradecanoyl-[acyl-carrier protein] + H+ + NADPH ⇌ (R)-3-Hydroxytetradecanoyl-[acyl-carrier protein] + NADP+  (cytosol)
   Genes: CGSSPSV36_RS05530

83. 3-hydroxyacyl-[acyl-carrier-protein] dehydratase (n-C14:0), EC 4.2.1.59
   (R)-3-Hydroxytetradecanoyl-[acyl-carrier protein] → H2O + trans-Tetradec-2-enoyl-[acyl-carrier protein]  (cytosol)

84. enoyl-[acyl-carrier-protein] reductase (NADH) (n-C14:0), EC 1.3.1.9
   H+ + NADH + trans-Tetradec-2-enoyl-[acyl-carrier protein] → Myristoyl-ACP (n-C14:0ACP) + NAD+  (cytosol)

85. 3-oxoacyl-[acyl-carrier-protein] synthase (n-C16:0), EC 2.3.1.41
   H+ + Malonyl-[acyl-carrier protein] + Myristoyl-ACP (n-C14:0ACP) → 3-Oxohexadecanoyl-[acyl-carrier protein] + acyl carrier protein + CO2  (cytosol)
   Genes: CGSSPSV36_RS05510 and CGSSPSV36_RS05535

86. 3-oxoacyl-[acyl-carrier-protein] reductase (n-C16:0), EC 1.1.1.100
   3-Oxohexadecanoyl-[acyl-carrier protein] + H+ + NADPH ⇌ R-3-hydroxypalmitoyl-[acyl-carrier protein] + NADP+  (cytosol)
   Genes: CGSSPSV36_RS05530

87. 3-hydroxyacyl-[acyl-carrier-protein] dehydratase (n-C16:0), EC 4.2.1.59
   R-3-hydroxypalmitoyl-[acyl-carrier protein] → H2O + trans-Hexadec-2-enoyl-[acyl-carrier protein]  (cytosol)

88. enoyl-[acyl-carrier-protein] reductase (NADH) (n-C16:0), EC 1.3.1.9
   H+ + NADH + trans-Hexadec-2-enoyl-[acyl-carrier protein] → NAD+ + Palmitoyl-ACP (n-C16:0ACP)  (cytosol)

89. 3-oxoacyl-[acyl-carrier-protein] synthase (n-C18:0), EC 2.3.1.41
   H+ + Malonyl-[acyl-carrier protein] + Palmitoyl-ACP (n-C16:0ACP) → 3-Oxooctadecanoyl-[acyl-carrier protein] + acyl carrier protein + CO2  (cytosol)
   Genes: CGSSPSV36_RS05535 and CGSSPSV36_RS05510

90. 3-oxoacyl-[acyl-carrier-protein] reductase (n-C18:0), EC 1.1.1.100
   3-Oxooctadecanoyl-[acyl-carrier protein] + H+ + NADPH ⇌ (R)-3-Hydroxyoctadecanoyl-[acyl-carrier protein] + NADP+  (cytosol)
   Genes: CGSSPSV36_RS05530

91. 3-hydroxyacyl-[acyl-carrier-protein] dehydratase (n-C18:0), EC 4.2.1.59
   (R)-3-Hydroxyoctadecanoyl-[acyl-carrier protein] → H2O + trans-octadec-2-enoyl-[acyl-carrier protein]  (cytosol)

92. enoyl-[acyl-carrier-protein] reductase (NADH) (n-C18:0), EC 1.3.1.9
   H+ + NADH + trans-octadec-2-enoyl-[acyl-carrier protein] → NAD+ + Octadecanoyl-ACP (n-C18:0ACP)  (cytosol)

Subsystem: Fatty acid synthesis